A KEGG organism pathway
Organism: Mustela nigripes (black-footed ferret) (Eukaryotes > Animals > Mammals > Carnivora)
Derived from the reference map by orthology, which does not show that the pathway is active here.

Reaction sequence 1:
1. beta-D-Glucose 6-phosphate => D-Glucono-1,5-lactone 6-phosphate. beta-D-Glucose 6-phosphate + NADP+ <=> D-Glucono-1,5-lactone 6-phosphate + NADPH + H+ (R02736, EC 1.1.1.363, 1.1.1.49). Catalysed by glucose-6-phosphate 1-dehydrogenase: G6PD (132006828); hexose-6-phosphate dehydrogenase: H6PD (132000941). Alternatively: beta-D-Glucose 6-phosphate + NAD+ <=> D-Glucono-1,5-lactone 6-phosphate + NADH + H+ (R10907, EC 1.1.1.363). Catalysed by glucose-6-phosphate 1-dehydrogenase: G6PD.
2. D-Glucono-1,5-lactone 6-phosphate => 6-Phospho-D-gluconate. D-Glucono-1,5-lactone 6-phosphate + H2O <=> 6-Phospho-D-gluconate (R02035, EC 3.1.1.31). Catalysed by 6-phosphogluconolactonase: PGLS (132011157); hexose-6-phosphate dehydrogenase: H6PD.
3. 6-Phospho-D-gluconate => D-Ribulose 5-phosphate. 6-Phospho-D-gluconate + NADP+ <=> D-Ribulose 5-phosphate + CO2 + NADPH + H+ (R01528, EC 1.1.1.44). Catalysed by 6-phosphogluconate dehydrogenase: PGD (132001103). Alternatively: 6-Phospho-D-gluconate + NAD+ <=> D-Ribulose 5-phosphate + CO2 + NADH + H+ (R10221, EC 1.1.1.343). Catalysed by 6-phosphogluconate dehydrogenase: PGD.
4. D-Ribulose 5-phosphate <=> D-Xylulose 5-phosphate (R01529, EC 5.1.3.1). Catalysed by ribulose-phosphate 3-epimerase: RPE (132013513), 132013871.
5. From the product of step 3: D-Ribulose 5-phosphate <=> D-Ribose 5-phosphate. D-Ribose 5-phosphate <=> D-Ribulose 5-phosphate (R01056, EC 5.3.1.6). Catalysed by ribose 5-phosphate isomerase A: RPIA (132021374).
6. D-Ribose 5-phosphate + D-Xylulose 5-phosphate <=> Sedoheptulose 7-phosphate + D-Glyceraldehyde 3-phosphate. Sedoheptulose 7-phosphate + D-Glyceraldehyde 3-phosphate <=> D-Ribose 5-phosphate + D-Xylulose 5-phosphate (R01641, EC 2.2.1.1). Catalysed by transketolase: TKTL1 (132007584), TKT (132011421), TKTL2 (132013768).
7. Sedoheptulose 7-phosphate + D-Glyceraldehyde 3-phosphate <=> D-Erythrose 4-phosphate + D-Fructose 6-phosphate (R08575, EC 2.2.1.2). Catalysed by transaldolase: TALDO1 (132016511).
8. D-Erythrose 4-phosphate + D-Xylulose 5-phosphate <=> D-Fructose 6-phosphate + D-Glyceraldehyde 3-phosphate. D-Fructose 6-phosphate + D-Glyceraldehyde 3-phosphate <=> D-Erythrose 4-phosphate + D-Xylulose 5-phosphate (R01067, EC 2.2.1.1). Catalysed by transketolase: TKTL1, TKT, TKTL2.
9. D-Fructose 6-phosphate <=> alpha-D-Glucose 6-phosphate. alpha-D-Glucose 6-phosphate <=> D-Fructose 6-phosphate (R13199, EC 5.3.1.9). Catalysed by glucose-6-phosphate isomerase: 132002964, GPI (132005436).
10. alpha-D-Glucose 6-phosphate <=> beta-D-Glucose 6-phosphate (R02739, EC 5.3.1.9). Catalysed by glucose-6-phosphate isomerase: 132002964, GPI.

Reaction sequence 2:
1. alpha-D-Glucose => alpha-D-Glucose 6-phosphate. ATP + alpha-D-Glucose <=> ADP + alpha-D-Glucose 6-phosphate (R01786, EC 2.7.1.1, 2.7.1.2). Catalysed by hexokinase: HKDC1 (132015224), HK1 (132016372), HK2 (132021415), HK3 (132028459); glucokinase: GCK (132016358). Alternatively: alpha-D-Glucose + ADP <=> alpha-D-Glucose 6-phosphate + AMP (R09085, EC 2.7.1.147). Catalysed by ADP-dependent glucokinase: ADPGK (131999191).
2. alpha-D-Glucose 6-phosphate <=> D-Fructose 6-phosphate. Reaction R13199 (132002964, GPI), as in step 9 of reaction sequence 1.
3. D-Fructose 6-phosphate => D-Fructose 1,6-bisphosphate. ATP + D-Fructose 6-phosphate <=> ADP + D-Fructose 1,6-bisphosphate (R00756, EC 2.7.1.11). Catalysed by 6-phosphofructokinase 1: PFKL (132012456), PFKM (132019625), PFKP (132020011).
4. D-Fructose 1,6-bisphosphate <=> Glycerone phosphate + D-Glyceraldehyde 3-phosphate (R01068, EC 4.1.2.13). Catalysed by fructose-bisphosphate aldolase, class I: ALDOC (132003552), ALDOB (132024551), ALDOA (132026748).
5. Glycerone phosphate <=> D-Glyceraldehyde 3-phosphate. D-Glyceraldehyde 3-phosphate <=> Glycerone phosphate (R01015, EC 5.3.1.1). Catalysed by triosephosphate isomerase (TIM): TPI1 (132019908).
6. D-Glyceraldehyde 3-phosphate <=> 3-Phospho-D-glyceroyl phosphate. D-Glyceraldehyde 3-phosphate + Orthophosphate + NAD+ <=> 3-Phospho-D-glyceroyl phosphate + NADH + H+ (R01061, EC 1.2.1.12). Catalysed by glyceraldehyde 3-phosphate dehydrogenase (phosphorylating): 131999615, 132004394, 132005741, 132010488, 132017492, GAPDH (132019929).
7. 3-Phospho-D-glyceroyl phosphate <=> 3-Phospho-D-glycerate. ATP + 3-Phospho-D-glycerate <=> ADP + 3-Phospho-D-glyceroyl phosphate (R01512, EC 2.7.2.3). Catalysed by phosphoglycerate kinase: PGK1 (132007534), PGK2 (132017259).
8. 3-Phospho-D-glycerate <=> 2-Phospho-D-glycerate. 2-Phospho-D-glycerate <=> 3-Phospho-D-glycerate (R01518, EC 5.4.2.11). Catalysed by 2,3-bisphosphoglycerate-dependent phosphoglycerate mutase: PGAM2 (132016065), PGAM1 (132016665).
9. 2-Phospho-D-glycerate <=> Phosphoenolpyruvate. 2-Phospho-D-glycerate <=> Phosphoenolpyruvate + H2O (R00658, EC 4.2.1.11). Catalysed by enolase 1/2/3: ENO1 (132000922), ENO3 (132003850), ENO2 (132019906); enolase 4: ENO4 (132016806).
10. Phosphoenolpyruvate => Pyruvate. ATP + Pyruvate <=> ADP + Phosphoenolpyruvate (R00200, EC 2.7.1.40). Catalysed by pyruvate kinase: PKM (131999198); pyruvate kinase isozymes R/L: PKLR (132025896).

Reaction sequence 3:
1. Acetyl-CoA + Oxaloacetate <=> Citrate. Citrate + CoA <=> Acetyl-CoA + H2O + Oxaloacetate (R00351, EC 2.3.3.1). Catalysed by citrate synthase: CNPY2 (132019802).
2. Citrate => Isocitrate. Citrate <=> cis-Aconitate + H2O (R01325, EC 4.2.1.3). Catalysed by aconitate hydratase: ACO2 (132019177), ACO1 (132024678). Then: Isocitrate <=> cis-Aconitate + H2O (R01900, EC 4.2.1.3). Catalysed by aconitate hydratase: ACO2, ACO1. Alternatively: Citrate <=> Isocitrate (R01324, EC 4.2.1.3). Catalysed by aconitate hydratase: ACO2, ACO1.
3. Isocitrate => 2-Oxoglutarate. Isocitrate + NADP+ <=> Oxalosuccinate + NADPH + H+ (R01899, EC 1.1.1.42). Catalysed by isocitrate dehydrogenase: IDH2 (131999040), IDH1 (132013503). Then: Oxalosuccinate <=> 2-Oxoglutarate + CO2 (R00268, EC 1.1.1.42). Catalysed by isocitrate dehydrogenase: IDH2, IDH1. Alternatively: Isocitrate + NADP+ <=> 2-Oxoglutarate + CO2 + NADPH + H+ (R00267, EC 1.1.1.42). Catalysed by isocitrate dehydrogenase: IDH2, IDH1. Alternatively: Isocitrate + NAD+ <=> 2-Oxoglutarate + CO2 + NADH + H+ (R00709, EC 1.1.1.41). Catalysed by isocitrate dehydrogenase (NAD+): IDH3A (131998952), IDH3G (132007562), IDH3B (132008150), 132019709, 132021785.
4. 2-Oxoglutarate + Enzyme N6-(lipoyl)lysine => [Dihydrolipoyllysine-residue succinyltransferase] S-succinyldihydrolipoyllysine. 2-Oxoglutarate + Thiamin diphosphate <=> 3-Carboxy-1-hydroxypropyl-ThPP + CO2 (R00621, EC 1.2.4.2). Catalysed by 2-oxoglutarate dehydrogenase E1 component: OGDH (132016074), OGDHL (132016583). Then: 3-Carboxy-1-hydroxypropyl-ThPP + Enzyme N6-(lipoyl)lysine <=> [Dihydrolipoyllysine-residue succinyltransferase] S-succinyldihydrolipoyllysine + Thiamin diphosphate (R03316, EC 1.2.4.2). Catalysed by 2-oxoglutarate dehydrogenase E1 component: OGDH, OGDHL. Alternatively: 2-Oxoglutarate + Enzyme N6-(lipoyl)lysine <=> [Dihydrolipoyllysine-residue succinyltransferase] S-succinyldihydrolipoyllysine + CO2 (R01700, EC 1.2.4.2). Catalysed by 2-oxoglutarate dehydrogenase E1 component: OGDH, OGDHL.
5. [Dihydrolipoyllysine-residue succinyltransferase] S-succinyldihydrolipoyllysine => Succinyl-CoA + Enzyme N6-(dihydrolipoyl)lysine. Succinyl-CoA + Enzyme N6-(dihydrolipoyl)lysine <=> CoA + [Dihydrolipoyllysine-residue succinyltransferase] S-succinyldihydrolipoyllysine (R02570, EC 2.3.1.61). Catalysed by 2-oxoglutarate dehydrogenase E2 component (dihydrolipoamide succinyltransferase): DLST (132000166).
6. Enzyme N6-(dihydrolipoyl)lysine => Enzyme N6-(lipoyl)lysine. Enzyme N6-(dihydrolipoyl)lysine + NAD+ <=> Enzyme N6-(lipoyl)lysine + NADH + H+ (R07618, EC 1.8.1.4). Catalysed by dihydrolipoyl dehydrogenase: DLD (132016045).
7. Succinyl-CoA <=> Succinate. GTP + Succinate + CoA <=> GDP + Orthophosphate + Succinyl-CoA (R00432, EC 6.2.1.4). Catalysed by succinyl-CoA synthetase alpha subunit: SUCLG1 (132021408); succinyl-CoA synthetase beta subunit: SUCLA2 (132002595), 132006688, SUCLG2 (132011482). Alternatively: ITP + Succinate + CoA <=> IDP + Orthophosphate + Succinyl-CoA (R00727, EC 6.2.1.4). Catalysed by succinyl-CoA synthetase alpha subunit: SUCLG1; succinyl-CoA synthetase beta subunit: SUCLA2, 132006688, SUCLG2.
8. Succinate <=> Fumarate. Quinone + Succinate <=> Hydroquinone + Fumarate (R02164, EC 1.3.5.1). Catalysed by succinate dehydrogenase (ubiquinone) flavoprotein subunit: SDHA (132028167); succinate dehydrogenase (ubiquinone) iron-sulfur subunit: SDHB (132001647); succinate dehydrogenase (ubiquinone) cytochrome b560 subunit: 132010576, SDHC (132025753); succinate dehydrogenase (ubiquinone) membrane anchor subunit: SDHD (132028395).
9. Fumarate <=> (S)-Malate. (S)-Malate <=> Fumarate + H2O (R01082, EC 4.2.1.2). Catalysed by fumarate hydratase, class II: FH (132025367).
10. (S)-Malate <=> Oxaloacetate. (S)-Malate + NAD+ <=> Oxaloacetate + NADH + H+ (R00342, EC 1.1.1.37). Catalysed by malate dehydrogenase: MDH1 (132021511); malate dehydrogenase: MDH2 (132026608).

Reaction sequence 4:
1. Glycine + Lipoylprotein <=> [Protein]-S8-aminomethyldihydrolipoyllysine + CO2 (R03425, EC 1.4.4.2). Catalysed by glycine cleavage system P protein (glycine dehydrogenase): GLDC (132024735).
2. [Protein]-S8-aminomethyldihydrolipoyllysine + Tetrahydrofolate <=> Dihydrolipoylprotein + 5,10-Methylenetetrahydrofolate + Ammonia (R04125, EC 2.1.2.10). Catalysed by glycine cleavage system T protein (aminomethyltransferase): AMT (132011321).
3. Dihydrolipoylprotein => Lipoylprotein. Dihydrolipoylprotein + NAD+ <=> Lipoylprotein + NADH + H+ (R03815, EC 1.8.1.4). Catalysed by dihydrolipoyl dehydrogenase: DLD.
4. From the substrate of step 2: Glycine + Tetrahydrofolate => Ammonia + 5,10-Methylenetetrahydrofolate. Glycine + Tetrahydrofolate + NAD+ <=> 5,10-Methylenetetrahydrofolate + Ammonia + CO2 + NADH + H+ (R01221, EC 1.4.1.27). Catalysed by glycine cleavage system P protein (glycine dehydrogenase): GLDC; dihydrolipoyl dehydrogenase: DLD; glycine cleavage system T protein (aminomethyltransferase): AMT; glycine cleavage system H protein: GCSH (132006029), 132024733.

Reaction sequence 5:
1. 3-Phospho-D-glycerate => 3-Phosphonooxypyruvate. 3-Phospho-D-glycerate + NAD+ <=> 3-Phosphonooxypyruvate + NADH + H+ (R01513, EC 1.1.1.95). Catalysed by D-3-phosphoglycerate dehydrogenase / 2-oxoglutarate reductase: PHGDH (132001381).
2. 3-Phosphonooxypyruvate => O-Phospho-L-serine. O-Phospho-L-serine + 2-Oxoglutarate <=> 3-Phosphonooxypyruvate + L-Glutamate (R04173, EC 2.6.1.52). Catalysed by phosphoserine aminotransferase: 132001400, PSAT1 (132024786).
3. O-Phospho-L-serine => L-Serine. O-Phospho-L-serine + H2O <=> L-Serine + Orthophosphate (R00582, EC 3.1.3.3). Catalysed by phosphoserine phosphatase: PSPH (132026670).

Reaction sequence 6:
1. Propanoyl-CoA => (S)-Methylmalonyl-CoA. ATP + Propanoyl-CoA + HCO3- <=> ADP + Orthophosphate + (S)-Methylmalonyl-CoA (R01859, EC 6.4.1.3). Catalysed by propionyl-CoA carboxylase alpha subunit: PCCA (132002877); propionyl-CoA carboxylase beta subunit: PCCB (132011816).
2. (S)-Methylmalonyl-CoA => (R)-Methylmalonyl-CoA. (R)-Methylmalonyl-CoA <=> (S)-Methylmalonyl-CoA (R02765, EC 5.1.99.1). Catalysed by methylmalonyl-CoA/ethylmalonyl-CoA epimerase: MCEE (131999114).
3. (R)-Methylmalonyl-CoA <=> Succinyl-CoA (R00833, EC 5.4.99.2). Catalysed by methylmalonyl-CoA mutase: MMUT (132017980).

Reaction sequence 7 (genes listed for only part of it):
1. CO2 + D-Ribulose 1,5-bisphosphate => 3-Phospho-D-glycerate. Reaction R00024. No gene is listed for this step.
2. 3-Phospho-D-glycerate <=> 3-Phospho-D-glyceroyl phosphate. Reaction R01512 (PGK1, PGK2), as in step 7 of reaction sequence 2.
3. 3-Phospho-D-glyceroyl phosphate <=> D-Glyceraldehyde 3-phosphate. Reaction R01061 (131999615, 132004394, 132005741, 132010488, 132017492, GAPDH), as in step 6 of reaction sequence 2.
4. D-Glyceraldehyde 3-phosphate <=> Glycerone phosphate. Reaction R01015 (TPI1), as in step 5 of reaction sequence 2.
5. D-Glyceraldehyde 3-phosphate + Glycerone phosphate <=> D-Fructose 1,6-bisphosphate. Reaction R01068 (ALDOC, ALDOB, ALDOA), as in step 4 of reaction sequence 2.
6. D-Fructose 1,6-bisphosphate => D-Fructose 6-phosphate. D-Fructose 1,6-bisphosphate + H2O <=> D-Fructose 6-phosphate + Orthophosphate (R00762, EC 3.1.3.11). Catalysed by fructose-1,6-bisphosphatase I: FBP1 (132024756), FBP2 (132025146).
7. D-Fructose 6-phosphate + D-Glyceraldehyde 3-phosphate <=> D-Erythrose 4-phosphate + D-Xylulose 5-phosphate. Reaction R01067 (TKTL1, TKT, TKTL2), as in step 8 of reaction sequence 1.
8. D-Erythrose 4-phosphate + Glycerone phosphate => Sedoheptulose 1,7-bisphosphate. Sedoheptulose 1,7-bisphosphate <=> Glycerone phosphate + D-Erythrose 4-phosphate (R01829, EC 4.1.2.13). Catalysed by fructose-bisphosphate aldolase, class I: ALDOC, ALDOB, ALDOA.
9. From the product of step 7: D-Erythrose 4-phosphate + D-Fructose 6-phosphate <=> Sedoheptulose 7-phosphate + D-Glyceraldehyde 3-phosphate. Reaction R08575 (TALDO1), as in step 7 of reaction sequence 1.
10. From the product of step 8: Sedoheptulose 1,7-bisphosphate => Sedoheptulose 7-phosphate. Reaction R01845. No gene is listed for this step.
11. Sedoheptulose 7-phosphate + D-Glyceraldehyde 3-phosphate <=> D-Ribose 5-phosphate + D-Xylulose 5-phosphate. Reaction R01641 (TKTL1, TKT, TKTL2), as in step 6 of reaction sequence 1.
12. D-Ribose 5-phosphate <=> D-Ribulose 5-phosphate. Reaction R01056 (RPIA), as in step 5 of reaction sequence 1.
13. From the product of step 11: D-Xylulose 5-phosphate <=> D-Ribulose 5-phosphate. Reaction R01529 (RPE, 132013871), as in step 4 of reaction sequence 1.
14. D-Ribulose 5-phosphate => D-Ribulose 1,5-bisphosphate. Reaction R01523. No gene is listed for this step.

Reaction sequence 8 (genes listed for only part of it):
1. D-Ribulose 1,5-bisphosphate => 2-Phosphoglycolate + 3-Phospho-D-glycerate. Reaction R03140. No gene is listed for this step.
2. 2-Phosphoglycolate => Glycolate. 2-Phosphoglycolate + H2O <=> Glycolate + Orthophosphate (R01334, EC 3.1.3.18). Catalysed by phosphoglycolate phosphatase: PGP (132027014).
3. Glycolate + Oxygen <=> Glyoxylate + Hydrogen peroxide (R00475, EC 1.1.3.15). Catalysed by (S)-2-hydroxy-acid oxidase: HAO2 (132001377), 132008102, HAO1 (132022673).
4. Hydrogen peroxide => Oxygen. 2 Hydrogen peroxide <=> Oxygen + 2 H2O (R00009, EC 1.11.1.6). Catalysed by catalase: CAT (132021495).
5. From the product of step 3: Glyoxylate + L-Glutamate => 2-Oxoglutarate + Glycine. Glycine + 2-Oxoglutarate <=> Glyoxylate + L-Glutamate (R00372, EC 2.6.1.44). Catalysed by alanine-glyoxylate transaminase / (R)-3-amino-2-methylpropionate-pyruvate transaminase: AGXT2 (132028241); alanine-glyoxylate transaminase / serine-glyoxylate transaminase / serine-pyruvate transaminase: AGXT (132013714).
  Alternative to step 5: Glyoxylate => Glycine. L-Alanine + Glyoxylate <=> Pyruvate + Glycine (R00369, EC 2.6.1.44). Catalysed by alanine-glyoxylate transaminase / (R)-3-amino-2-methylpropionate-pyruvate transaminase: AGXT2; alanine-glyoxylate transaminase / serine-glyoxylate transaminase / serine-pyruvate transaminase: AGXT.
6. Glycine => L-Serine. 5,10-Methylenetetrahydrofolate + Glycine + H2O <=> Tetrahydrofolate + L-Serine (R00945, EC 2.1.2.1). Catalysed by glycine hydroxymethyltransferase: SHMT1 (132004147), SHMT2 (132019828).
7. L-Serine + Glyoxylate <=> Hydroxypyruvate + Glycine (R00588, EC 2.6.1.45). Catalysed by alanine-glyoxylate transaminase / serine-glyoxylate transaminase / serine-pyruvate transaminase: AGXT.
8. Hydroxypyruvate => D-Glycerate. Reaction R01388 or R01392. No gene is listed for this step.
9. D-Glycerate => 3-Phospho-D-glycerate. Reaction R01514. No gene is listed for this step.
10. From the product of step 7: Glycine => Ammonia. Reaction R01221 (GLDC, DLD, AMT, GCSH, 132024733), as in step 4 of reaction sequence 4.

Reaction sequence 9 (genes listed for only part of it):
1. Propanoyl-CoA => Propenoyl-CoA. Electron-transferring flavoprotein + Propanoyl-CoA <=> Reduced electron-transferring flavoprotein + Propenoyl-CoA (R04432, EC 1.3.8.1). Catalysed by butyryl-CoA dehydrogenase: ACADS (132023240). Alternatively: Propanoyl-CoA + Oxygen <=> Propenoyl-CoA + Hydrogen peroxide (R12356, EC 1.3.3.6). Catalysed by acyl-CoA oxidase: ACOX1 (132003806), ACOX3 (132004037).
2. Propenoyl-CoA => 3-Hydroxypropionyl-CoA. 3-Hydroxypropionyl-CoA <=> Propenoyl-CoA + H2O (R03045, EC 4.2.1.17). Catalysed by enoyl-CoA hydratase: ECHS1 (132016909).
3. 3-Hydroxypropionyl-CoA => 3-Hydroxypropanoate. 3-Hydroxypropanoate + CoA <=> 3-Hydroxypropionyl-CoA + H2O (R03158, EC 3.1.2.4). Catalysed by 3-hydroxyisobutyryl-CoA hydrolase: HIBCH (132013388).
4. 3-Hydroxypropanoate => 3-Oxopropanoate. Reaction R01608. No gene is listed for this step.
5. 3-Oxopropanoate => Acetyl-CoA. 3-Oxopropanoate + CoA + NAD+ <=> Acetyl-CoA + CO2 + NADH + H+ (R00705, EC 1.2.1.18, 1.2.1.27). Catalysed by malonate-semialdehyde dehydrogenase (acetylating) / methylmalonate-semialdehyde dehydrogenase: ALDH6A1 (132000177). Alternatively: 3-Oxopropanoate + CoA + NADP+ <=> Acetyl-CoA + CO2 + NADPH + H+ (R00706, EC 1.2.1.18). Catalysed by malonate-semialdehyde dehydrogenase (acetylating) / methylmalonate-semialdehyde dehydrogenase: ALDH6A1.

Reaction sequence 10 (genes listed for only part of it):
1. Phosphoenolpyruvate => Oxaloacetate. Reaction R00345. No gene is listed for this step.
2. Oxaloacetate <=> L-Aspartate. L-Aspartate + 2-Oxoglutarate <=> Oxaloacetate + L-Glutamate (R00355, EC 2.6.1.1). Catalysed by aspartate aminotransferase, cytoplasmic: 132001930, GOT1L1 (132006442), GOT1 (132016687); aspartate aminotransferase, mitochondrial: GOT2 (132004996).
3. L-Aspartate <=> Oxaloacetate. Reaction R00355 (132001930, GOT1L1, GOT1, GOT2), as in step 2 of reaction sequence 10.
4. Oxaloacetate <=> (S)-Malate. Reaction R00342 (MDH1, MDH2), as in step 10 of reaction sequence 3.
5. (S)-Malate <=> Pyruvate. (S)-Malate + NAD+ <=> Pyruvate + CO2 + NADH + H+ (R00214, EC 1.1.1.38). Catalysed by malate dehydrogenase (oxaloacetate-decarboxylating): ME2 (132023628).
6. Pyruvate <=> L-Alanine. L-Alanine + 2-Oxoglutarate <=> Pyruvate + L-Glutamate (R00258, EC 2.6.1.2). Catalysed by alanine transaminase: GPT2 (132006130), GPT (132014414).
7. L-Alanine <=> Pyruvate. Reaction R00258 (GPT2, GPT), as in step 6 of reaction sequence 10.
8. Pyruvate => Phosphoenolpyruvate. Reaction R00206. No gene is listed for this step.

Further reactions:
  Crotonoyl-CoA <=> (S)-3-Hydroxybutanoyl-CoA. (S)-3-Hydroxybutanoyl-CoA <=> Crotonoyl-CoA + H2O (R03026, EC 4.2.1.17). Catalysed by enoyl-CoA hydratase: ECHS1.
  Acetoacetyl-CoA <=> Acetyl-CoA. 2 Acetyl-CoA <=> CoA + Acetoacetyl-CoA (R00238, EC 2.3.1.9). Catalysed by acetyl-CoA C-acetyltransferase: ACAT2 (132018438), ACAT1 (132028741).
  (2S)-Ethylmalonyl-CoA <=> (2R)-Ethylmalonyl-CoA (R09979, EC 5.1.99.1). Catalysed by methylmalonyl-CoA/ethylmalonyl-CoA epimerase: MCEE.
  Pyruvate => Oxaloacetate. ATP + Pyruvate + HCO3- <=> ADP + Orthophosphate + Oxaloacetate (R00344, EC 6.4.1.1). Catalysed by pyruvate carboxylase: PC (132018058).
  D-Glycerate => 2-Phospho-D-glycerate. D-Glycerate + ATP <=> 2-Phospho-D-glycerate + ADP (R08572, EC 2.7.1.165). Catalysed by glycerate 2-kinase: GLYCTK (132011392).
  Acetate => Acetyl-CoA. ATP + Acetate + CoA <=> AMP + Diphosphate + Acetyl-CoA (R00235, EC 6.2.1.1). Catalysed by acetyl-CoA synthetase: ACSS1 (132021672), ACSS2 (132021857).
  Glycerone => Glycerone phosphate. ATP + Glycerone <=> ADP + Glycerone phosphate (R01011, EC 2.7.1.29). Catalysed by triose/dihydroxyacetone kinase / FAD-AMP lyase (cyclizing): TKFC (132020372).
  (S)-Malate <=> Pyruvate + CO2. (S)-Malate + NADP+ <=> Pyruvate + CO2 + NADPH + H+ (R00216, EC 1.1.1.40). Catalysed by malate dehydrogenase (oxaloacetate-decarboxylating)(NADP+): ME1 (132018265), ME3 (132025209).
  D-Ribose 5-phosphate <=> 5-Phospho-alpha-D-ribose 1-diphosphate. ATP + D-Ribose 5-phosphate <=> AMP + 5-Phospho-alpha-D-ribose 1-diphosphate (R01049, EC 2.7.6.1). Catalysed by ribose-phosphate pyrophosphokinase: PRPS2 (132006815), PRPS1 (132006891), PRPS1L1 (132015040).
  2-Oxoglutarate <=> L-Glutamate. L-Glutamate + NADP+ + H2O <=> 2-Oxoglutarate + Ammonia + NADPH + H+ (R00248, EC 1.4.1.3). Catalysed by glutamate dehydrogenase (NAD(P)+): GLUD1 (132016572).
  Pyruvate => Acetyl-CoA. Pyruvate + CoA + NAD+ <=> Acetyl-CoA + CO2 + NADH + H+ (R00209, EC 1.2.1.104). Catalysed by pyruvate dehydrogenase E1 component subunit alpha: PDHA1 (132007546), PDHA2 (132026417); pyruvate dehydrogenase E1 component subunit beta: PDHB (132011454); dihydrolipoyl dehydrogenase: DLD; pyruvate dehydrogenase E2 component (dihydrolipoyllysine-residue acetyltransferase): DLAT (132028342).
  Butanoyl-CoA => Crotonoyl-CoA. Butanoyl-CoA + FAD <=> FADH2 + Crotonoyl-CoA (R01175, EC 1.3.3.6, 1.3.8.1). Catalysed by acyl-CoA oxidase: ACOX1, ACOX3; butyryl-CoA dehydrogenase: ACADS.
  2-Oxoglutarate => Succinyl-CoA. 2-Oxoglutarate + CoA + NAD+ <=> Succinyl-CoA + CO2 + NADH + H+ (R08549, EC 1.2.1.105). Catalysed by 2-oxoglutarate dehydrogenase E1 component: OGDH, OGDHL; dihydrolipoyl dehydrogenase: DLD; 2-oxoglutarate dehydrogenase E2 component (dihydrolipoamide succinyltransferase): DLST.
  alpha-D-Glucose 6-phosphate <=> beta-D-Fructose 6-phosphate (R02740, EC 5.3.1.9). Catalysed by glucose-6-phosphate isomerase: 132002964, GPI.
  L-Serine => Ammonia + Pyruvate. L-Serine <=> Pyruvate + Ammonia (R00220, EC 4.3.1.17, 4.3.1.19). Catalysed by L-serine/L-threonine ammonia-lyase: SDS (132023189), SDSL (132023190).
  Ammonia => Carbamoyl phosphate. 2 ATP + Ammonia + CO2 + H2O <=> 2 ADP + Orthophosphate + Carbamoyl phosphate (R00149, EC 6.3.4.16). Catalysed by carbamoyl-phosphate synthase (ammonia): CPS1 (132013515).
  D-Gluconic acid => 6-Phospho-D-gluconate. ATP + D-Gluconic acid <=> ADP + 6-Phospho-D-gluconate (R01737, EC 2.7.1.12). Catalysed by gluconokinase: IDNK (132024778).
  Formaldehyde => Formate. S-Formylglutathione + H2O <=> Formate + Glutathione (R00527, EC 3.1.2.12). Catalysed by S-formylglutathione hydrolase: ESD (132002587).
  Formaldehyde => Formate. S-(Hydroxymethyl)glutathione + NAD+ <=> S-Formylglutathione + NADH + H+ (R06983, EC 1.1.1.284). Catalysed by S-(hydroxymethyl)glutathione dehydrogenase / alcohol dehydrogenase: ADH5 (132001609).
  D-Glucono-1,5-lactone => D-Gluconic acid. D-Glucono-1,5-lactone + H2O <=> D-Gluconic acid (R01519, EC 3.1.1.17). Catalysed by gluconolactonase: RGN (132006941).

Name of this pathway: Carbon metabolism - Mustela nigripes (black-footed ferret)
KEGG pathway mnp01200
Class: Pathway map

Carbon metabolism is the most basic aspect of life. This map presents an overall view of central carbon metabolism, where the number of carbons is shown for each compound denoted by a circle, excluding a cofactor (CoA, CoM, THF, or THMPT) that is replaced by an asterisk. The map contains carbon utilization pathways of glycolysis (map00010), pentose phosphate pathway (map00030), and citrate cycle (map00020), and six known carbon fixation pathways (map00710 and map00720) as well as some pathways of methane metabolism (map00680). The six carbon fixation pathways are: (1) reductive pentose phosphate cycle (Calvin cycle) in plants and cyanobacteria that perform oxygenic photosynthesis, (2) reductive citrate cycle in photosynthetic green sulfur bacteria and some chemolithoautotrophs, (3) 3-hydroxypropionate bi-cycle in photosynthetic green nonsulfur bacteria, two variants of 4-hydroxybutyrate pathways in Crenarchaeota called (4) hydroxypropionate-hydroxybutyrate cycle and (5) dicarboxylate-hydroxybutyrate cycle, and (6) reductive acetyl-CoA pathway in methanogenic bacteria.

Modules complete in this genome:
  Serine biosynthesis, glycerate-3P => serine (M00020)
  Citrate cycle, first carbon oxidation, oxaloacetate => 2-oxoglutarate (M00010)
  Citrate cycle, second carbon oxidation, 2-oxoglutarate => oxaloacetate (M00011)
  Glycolysis, core module involving three-carbon compounds (M00002)
  Pentose phosphate pathway (Pentose phosphate cycle) (M00004)
  PRPP biosynthesis, ribose-5P => PRPP (M00005)
  Pentose phosphate pathway, oxidative phase, glucose-6P => ribulose-5P (M00006)
  Glycolysis (Embden-Meyerhof pathway), glucose => pyruvate (M00001)
  Pentose phosphate pathway, non-oxidative phase, fructose-6P => ribose-5P (M00007)
  Citrate cycle (TCA cycle, Krebs cycle) (M00009)
  Propanoyl-CoA metabolism, propanoyl-CoA => succinyl-CoA (M00741)
  Glycine cleavage system (M00621)
  Pyruvate oxidation, pyruvate => acetyl-CoA (M00307)
